Pathway: Metabolic pathways - Campylobacter jejuni RM1221 (part 3 of 5)
KEGG pathway cjr01100
Organism: Campylobacter jejuni RM1221 (Prokaryotes > Bacteria > Campylobacterota > Campylobacter)
Derived from the reference map by orthology, which does not show that the pathway is active here.

Reductive citrate cycle (Arnon-Buchanan cycle) (module M00173, partly present):
- Alternative to steps 2-3: Pyruvate <=> Oxaloacetate. ATP + Pyruvate + HCO3- <=> ADP + Orthophosphate + Oxaloacetate (R00344, EC 6.4.1.1). Catalysed by pyruvate carboxylase subunit A: accC-1 (CJE1181); pyruvate carboxylase subunit B: CJE1011.
4. Oxaloacetate <=> (S)-Malate. Reaction R00342 (mdh), as in step 10 of module M00009.
5. (S)-Malate <=> Fumarate. Reaction R01082 (fumC), as in step 9 of module M00009.
6. Fumarate <=> Succinate. Reaction R02164 (frdA, sdhB, sdhC, frdB, frdC), as in step 8 of module M00009.
7. Succinate <=> Succinyl-CoA. Reaction R00405 (sucD, sucC), as in step 7 of module M00009.
8. Succinyl-CoA <=> 2-Oxoglutarate. Reaction R01197 (oorA, oorB, oorD, oorC), as in the alternative to steps 4-5 of module M00009.
9. 2-Oxoglutarate <=> Isocitrate. Reaction R00267 (icd), as in step 3 of module M00010.
10. Isocitrate <=> cis-Aconitate. Reaction R01900 (acnB), as in step 2 of module M00010.
11. cis-Aconitate <=> Citrate. Reaction R01325 (acnB), as in step 2 of module M00010.
12. Citrate <=> (3S)-Citryl-CoA. Reaction R01322. No gene is listed for this step.
13. (3S)-Citryl-CoA <=> Oxaloacetate + Acetyl-CoA. Reaction R00354. No gene is listed for this step.

De novo purine biosynthesis, PRPP + glutamine => IMP (module M00048, partly present):
1. 5-Phospho-alpha-D-ribose 1-diphosphate + L-Glutamine <=> 5-Phosphoribosylamine. 5-Phosphoribosylamine + Diphosphate + L-Glutamate <=> L-Glutamine + 5-Phospho-alpha-D-ribose 1-diphosphate + H2O (R01072, EC 2.4.2.14). Catalysed by amidophosphoribosyltransferase: purF (CJE0189).
2. 5-Phosphoribosylamine <=> 5'-Phosphoribosylglycinamide. ATP + 5-Phosphoribosylamine + Glycine <=> ADP + Orthophosphate + 5'-Phosphoribosylglycinamide (R04144, EC 6.3.4.13). Catalysed by phosphoribosylamine---glycine ligase: purD (CJE1387).
3. 5'-Phosphoribosylglycinamide <=> 5'-Phosphoribosyl-N-formylglycinamide. 10-Formyltetrahydrofolate + 5'-Phosphoribosylglycinamide <=> Tetrahydrofolate + 5'-Phosphoribosyl-N-formylglycinamide (R04325, EC 2.1.2.2). Catalysed by phosphoribosylglycinamide formyltransferase 1: purN (CJE0180), CJE1515.
4. 5'-Phosphoribosyl-N-formylglycinamide <=> 2-(Formamido)-N1-(5'-phosphoribosyl)acetamidine. ATP + 5'-Phosphoribosyl-N-formylglycinamide + L-Glutamine + H2O <=> ADP + Orthophosphate + 2-(Formamido)-N1-(5'-phosphoribosyl)acetamidine + L-Glutamate (R04463, EC 6.3.5.3). Catalysed by phosphoribosylformylglycinamidine synthase subunit PurS: purS (CJE0620); phosphoribosylformylglycinamidine synthase subunit PurQ / glutaminase: purQ (CJE0621); phosphoribosylformylglycinamidine synthase subunit PurL: purL (CJE1035).
5. 2-(Formamido)-N1-(5'-phosphoribosyl)acetamidine <=> Aminoimidazole ribotide. ATP + 2-(Formamido)-N1-(5'-phosphoribosyl)acetamidine <=> ADP + Orthophosphate + Aminoimidazole ribotide (R04208, EC 6.3.3.1). Catalysed by phosphoribosylformylglycinamidine cyclo-ligase: purM (CJE1700).
6. Aminoimidazole ribotide <=> 5-Carboxyamino-1-(5-phospho-D-ribosyl)imidazole. Reaction R07404. No gene is listed for this step.
7. 5-Carboxyamino-1-(5-phospho-D-ribosyl)imidazole <=> 1-(5-Phospho-D-ribosyl)-5-amino-4-imidazolecarboxylate (R07405, EC 5.4.99.18). Catalysed by 5-(carboxyamino)imidazole ribonucleotide mutase: purE (CJE0802).
8. 1-(5-Phospho-D-ribosyl)-5-amino-4-imidazolecarboxylate <=> 1-(5'-Phosphoribosyl)-5-amino-4-(N-succinocarboxamide)-imidazole. ATP + 1-(5-Phospho-D-ribosyl)-5-amino-4-imidazolecarboxylate + L-Aspartate <=> ADP + Orthophosphate + 1-(5'-Phosphoribosyl)-5-amino-4-(N-succinocarboxamide)-imidazole (R04591, EC 6.3.2.6). Catalysed by phosphoribosylaminoimidazole-succinocarboxamide synthase: purC (CJE0619).
9. 1-(5'-Phosphoribosyl)-5-amino-4-(N-succinocarboxamide)-imidazole <=> 1-(5'-Phosphoribosyl)-5-amino-4-imidazolecarboxamide. 1-(5'-Phosphoribosyl)-5-amino-4-(N-succinocarboxamide)-imidazole <=> Fumarate + 1-(5'-Phosphoribosyl)-5-amino-4-imidazolecarboxamide (R04559, EC 4.3.2.2). Catalysed by adenylosuccinate lyase: purB-1.
10. 1-(5'-Phosphoribosyl)-5-amino-4-imidazolecarboxamide <=> 1-(5'-Phosphoribosyl)-5-formamido-4-imidazolecarboxamide. 10-Formyltetrahydrofolate + 1-(5'-Phosphoribosyl)-5-amino-4-imidazolecarboxamide <=> Tetrahydrofolate + 1-(5'-Phosphoribosyl)-5-formamido-4-imidazolecarboxamide (R04560, EC 2.1.2.3). Catalysed by phosphoribosylaminoimidazolecarboxamide formyltransferase / IMP cyclohydrolase: purH (CJE1033).
11. 1-(5'-Phosphoribosyl)-5-formamido-4-imidazolecarboxamide <=> IMP. IMP + H2O <=> 1-(5'-Phosphoribosyl)-5-formamido-4-imidazolecarboxamide (R01127, EC 3.5.4.10). Catalysed by phosphoribosylaminoimidazolecarboxamide formyltransferase / IMP cyclohydrolase: purH.

Tetrahydrofolate biosynthesis, GTP => THF (module M00126, partly present):
1. GTP <=> Formamidopyrimidine nucleoside triphosphate. Reaction R00428 (folE, CJE0805), as in step 1 of module M00988.
2. Formamidopyrimidine nucleoside triphosphate <=> 2,5-Diaminopyrimidine nucleoside triphosphate. Reaction R05046 (folE, CJE0805), as in step 2 of module M00988.
3. 2,5-Diaminopyrimidine nucleoside triphosphate <=> 2,5-Diamino-6-(5'-triphosphoryl-3',4'-trihydroxy-2'-oxopentyl)-amino-4-oxopyrimidine. Reaction R05048 (folE, CJE0805), as in step 3 of module M00988.
4. 2,5-Diamino-6-(5'-triphosphoryl-3',4'-trihydroxy-2'-oxopentyl)-amino-4-oxopyrimidine <=> 7,8-Dihydroneopterin 3'-triphosphate. Reaction R04639 (folE, CJE0805), as in step 4 of module M00988.
5. 7,8-Dihydroneopterin 3'-triphosphate <=> Dihydroneopterin phosphate. Reaction R04638. No gene is listed for this step.
6. Dihydroneopterin phosphate <=> 7,8-Dihydroneopterin. Reaction R04621. No gene is listed for this step.
7. 7,8-Dihydroneopterin <=> 6-(Hydroxymethyl)-7,8-dihydropterin. 7,8-Dihydroneopterin <=> Glycolaldehyde + 6-(Hydroxymethyl)-7,8-dihydropterin (R03504, EC 4.1.2.25). Catalysed by 7,8-dihydroneopterin aldolase/epimerase/oxygenase: CJE0405.
8. 6-(Hydroxymethyl)-7,8-dihydropterin <=> 6-Hydroxymethyl-7,8-dihydropterin diphosphate. ATP + 6-(Hydroxymethyl)-7,8-dihydropterin <=> AMP + 6-Hydroxymethyl-7,8-dihydropterin diphosphate (R03503, EC 2.7.6.3). Catalysed by 2-amino-4-hydroxy-6-hydroxymethyldihydropteridine diphosphokinase: folK (CJE0062).
9. From the product of step 7: 6-(Hydroxymethyl)-7,8-dihydropterin <=> Dihydropteroate. 6-(Hydroxymethyl)-7,8-dihydropterin + 4-Aminobenzoate <=> Dihydropteroate + H2O (R03066, EC 2.5.1.15). Catalysed by dihydropteroate synthase: folP (CJE0688).
10. From the product of step 8: 6-Hydroxymethyl-7,8-dihydropterin diphosphate <=> Dihydropteroate. 6-Hydroxymethyl-7,8-dihydropterin diphosphate + 4-Aminobenzoate <=> Diphosphate + Dihydropteroate (R03067, EC 2.5.1.15). Catalysed by dihydropteroate synthase: folP.
11. Dihydropteroate <=> Dihydrofolate. ATP + Dihydropteroate + L-Glutamate <=> ADP + Orthophosphate + Dihydrofolate (R02237, EC 6.3.2.12, 6.3.2.17). Catalysed by dihydrofolate synthase / folylpolyglutamate synthase: folC (CJE1231).
12. Dihydrofolate <=> Tetrahydrofolate. Reaction R00936 or R00939. No gene is listed for this step.

KDO2-lipid A biosynthesis, Raetz pathway, LpxL-LpxM type (module M00060, partly present):
1. UDP-N-acetyl-alpha-D-glucosamine <=> UDP-3-O-(3-hydroxytetradecanoyl)-N-acetylglucosamine. (3R)-3-Hydroxytetradecanoyl-[acyl-carrier protein] + UDP-N-acetyl-alpha-D-glucosamine <=> Acyl-carrier protein + UDP-3-O-(3-hydroxytetradecanoyl)-N-acetylglucosamine (R04567, EC 2.3.1.129). Catalysed by UDP-N-acetylglucosamine acyltransferase: lpxA (CJE0323).
2. UDP-3-O-(3-hydroxytetradecanoyl)-N-acetylglucosamine <=> UDP-3-O-(3-hydroxytetradecanoyl)-D-glucosamine. UDP-3-O-(3-hydroxytetradecanoyl)-N-acetylglucosamine + H2O <=> UDP-3-O-(3-hydroxytetradecanoyl)-D-glucosamine + Acetate (R04587, EC 3.5.1.108). Catalysed by UDP-3-O-[3-hydroxymyristoyl] N-acetylglucosamine deacetylase: lpxC (CJE0127).
3. UDP-3-O-(3-hydroxytetradecanoyl)-D-glucosamine <=> UDP-2,3-bis(3-hydroxytetradecanoyl)glucosamine. UDP-3-O-(3-hydroxytetradecanoyl)-D-glucosamine + (3R)-3-Hydroxytetradecanoyl-[acyl-carrier protein] <=> UDP-2,3-bis(3-hydroxytetradecanoyl)glucosamine + Acyl-carrier protein (R04550, EC 2.3.1.191). Catalysed by UDP-3-O-[3-hydroxymyristoyl] glucosamine N-acyltransferase: lpxD (CJE0679).
4. UDP-2,3-bis(3-hydroxytetradecanoyl)glucosamine <=> Lipid X. UDP-2,3-bis(3-hydroxytetradecanoyl)glucosamine + H2O <=> UMP + Lipid X (R04549, EC 3.6.1.54). Catalysed by UDP-2,3-diacylglucosamine hydrolase: CJE0334.
5. UDP-2,3-bis(3-hydroxytetradecanoyl)glucosamine + Lipid X <=> Lipid A disaccharide. UDP-2,3-bis(3-hydroxytetradecanoyl)glucosamine + Lipid X <=> UDP + Lipid A disaccharide (R04606, EC 2.4.1.182). Catalysed by lipid-A-disaccharide synthase: lpxB (CJE0336).
6. Lipid A disaccharide <=> 2,3,2'3'-Tetrakis(3-hydroxytetradecanoyl)-D-glucosaminyl-1,6-beta-D-glucosamine 1,4'-bisphosphate. ATP + Lipid A disaccharide <=> ADP + 2,3,2'3'-Tetrakis(3-hydroxytetradecanoyl)-D-glucosaminyl-1,6-beta-D-glucosamine 1,4'-bisphosphate (R04657, EC 2.7.1.130). Catalysed by tetraacyldisaccharide 4'-kinase: lpxK (CJE0902).
7. 2,3,2'3'-Tetrakis(3-hydroxytetradecanoyl)-D-glucosaminyl-1,6-beta-D-glucosamine 1,4'-bisphosphate <=> 3-Deoxy-D-manno-octulosonyl-lipid IV(A). 2,3,2'3'-Tetrakis(3-hydroxytetradecanoyl)-D-glucosaminyl-1,6-beta-D-glucosamine 1,4'-bisphosphate + CMP-3-deoxy-D-manno-octulosonate <=> 3-Deoxy-D-manno-octulosonyl-lipid IV(A) + CMP (R04658, EC 2.4.99.12). Catalysed by 3-deoxy-D-manno-octulosonic-acid transferase: waaA (CJE0807).
8. 3-Deoxy-D-manno-octulosonyl-lipid IV(A) <=> KDO2-lipid IVA. 3-Deoxy-D-manno-octulosonyl-lipid IV(A) + CMP-3-deoxy-D-manno-octulosonate <=> KDO2-lipid IVA + CMP (R05074, EC 2.4.99.13). Catalysed by 3-deoxy-D-manno-octulosonic-acid transferase: waaA.
9. KDO2-lipid IVA <=> Lauroyl-KDO2-lipid IV(A). Dodecanoyl-[acyl-carrier protein] + KDO2-lipid IVA <=> Lauroyl-KDO2-lipid IV(A) + Acyl-carrier protein (R05146, EC 2.3.1.241). Catalysed by Kdo2-lipid IVA lauroyltransferase/acyltransferase: waaM (CJE1276).
10. Lauroyl-KDO2-lipid IV(A) <=> KDO2-lipid A. Reaction R05075. No gene is listed for this step.

Riboflavin biosynthesis, plants and bacteria, GTP => riboflavin/FMN/FAD (module M00125, partly present):
1. GTP <=> 2,5-Diamino-6-(5-phospho-D-ribosylamino)pyrimidin-4(3H)-one. GTP + 4 H2O <=> Formate + 2,5-Diamino-6-(5-phospho-D-ribosylamino)pyrimidin-4(3H)-one + 2 Orthophosphate (R00425, EC 3.5.4.25). Catalysed by GTP cyclohydrolase II: ribA (CJE1076); 3,4-dihydroxy 2-butanone 4-phosphate synthase / GTP cyclohydrolase II: ribB (CJE0675).
2. 2,5-Diamino-6-(5-phospho-D-ribosylamino)pyrimidin-4(3H)-one <=> 5-Amino-6-(5'-phosphoribosylamino)uracil. 2,5-Diamino-6-(5-phospho-D-ribosylamino)pyrimidin-4(3H)-one + H2O <=> 5-Amino-6-(5'-phosphoribosylamino)uracil + Ammonia (R03459, EC 3.5.4.26). Catalysed by diaminohydroxyphosphoribosylaminopyrimidine deaminase / 5-amino-6-(5-phosphoribosylamino)uracil reductase: CJE1794.
3. 5-Amino-6-(5'-phosphoribosylamino)uracil <=> 5-Amino-6-(5'-phospho-D-ribitylamino)uracil. 5-Amino-6-(5'-phospho-D-ribitylamino)uracil + NADP+ <=> 5-Amino-6-(5'-phosphoribosylamino)uracil + NADPH + H+ (R03458, EC 1.1.1.193). Catalysed by diaminohydroxyphosphoribosylaminopyrimidine deaminase / 5-amino-6-(5-phosphoribosylamino)uracil reductase: CJE1794.
4. 5-Amino-6-(5'-phospho-D-ribitylamino)uracil <=> 5-Amino-6-(1-D-ribitylamino)uracil. Reaction R07280. No gene is listed for this step.
5. New starting compound: D-Ribulose 5-phosphate <=> L-3,4-Dihydroxybutan-2-one 4-phosphate. D-Ribulose 5-phosphate <=> L-3,4-Dihydroxybutan-2-one 4-phosphate + Formate (R07281, EC 4.1.99.12). Catalysed by 3,4-dihydroxy 2-butanone 4-phosphate synthase / GTP cyclohydrolase II: ribB.
6. 5-Amino-6-(1-D-ribitylamino)uracil + L-3,4-Dihydroxybutan-2-one 4-phosphate <=> 6,7-Dimethyl-8-(D-ribityl)lumazine. 5-Amino-6-(1-D-ribitylamino)uracil + L-3,4-Dihydroxybutan-2-one 4-phosphate <=> 6,7-Dimethyl-8-(D-ribityl)lumazine + 2 H2O + Orthophosphate (R04457, EC 2.5.1.78). Catalysed by 6,7-dimethyl-8-ribityllumazine synthase: ribH (CJE0432).
7. 6,7-Dimethyl-8-(D-ribityl)lumazine <=> Riboflavin. 2 6,7-Dimethyl-8-(D-ribityl)lumazine <=> Riboflavin + 5-Amino-6-(1-D-ribitylamino)uracil (R00066, EC 2.5.1.9). Catalysed by riboflavin synthase: ribE (CJE1353).
8. Riboflavin <=> FMN. ATP + Riboflavin <=> ADP + FMN (R00549, EC 2.7.1.26). Catalysed by riboflavin kinase / FMN adenylyltransferase: CJE0692.
9. FMN <=> FAD. ATP + FMN <=> Diphosphate + FAD (R00161, EC 2.7.7.2). Catalysed by riboflavin kinase / FMN adenylyltransferase: CJE0692.

Glycolysis (Embden-Meyerhof pathway), glucose => pyruvate (module M00001, partly present):
1. alpha-D-Glucose <=> alpha-D-Glucose 6-phosphate. Reaction R01786 or R02189 or R09085. No gene is listed for this step.
2. alpha-D-Glucose 6-phosphate <=> D-Fructose 6-phosphate (R13199, EC 5.3.1.9). Catalysed by glucose-6-phosphate isomerase: pgi (CJE1706).
3. D-Fructose 6-phosphate <=> D-Fructose 1,6-bisphosphate. Reaction R00756 or R05805. No gene is listed for this step.
4. D-Fructose 1,6-bisphosphate <=> Glycerone phosphate + D-Glyceraldehyde 3-phosphate. Reaction R01068 (fbaA), as in step 7 of module M00003.
5. Glycerone phosphate <=> D-Glyceraldehyde 3-phosphate. Reaction R01015 (tpiA), as in step 6 of module M00003.
6. D-Glyceraldehyde 3-phosphate <=> 3-Phospho-D-glyceroyl phosphate. Reaction R01061 (gapA), as in step 5 of module M00003.
7. 3-Phospho-D-glyceroyl phosphate <=> 3-Phospho-D-glycerate. Reaction R01512 (pgk), as in step 4 of module M00003.
8. 3-Phospho-D-glycerate <=> 2-Phospho-D-glycerate. Reaction R01518 (pgm), as in step 3 of module M00003.
9. 2-Phospho-D-glycerate <=> Phosphoenolpyruvate. Reaction R00658 (eno), as in step 2 of module M00003.
10. Phosphoenolpyruvate <=> Pyruvate. ATP + Pyruvate <=> ADP + Phosphoenolpyruvate (R00200, EC 2.7.1.40). Catalysed by pyruvate kinase: pyk (CJE0441).

Methionine biosynthesis, aspartate => homoserine => methionine (module M00017, partly present):
1. L-Aspartate <=> 4-Phospho-L-aspartate. Reaction R00480 (CJE0685), as in step 1 of module M00016.
2. 4-Phospho-L-aspartate <=> L-Aspartate 4-semialdehyde. Reaction R02291 (asd), as in step 2 of module M00016.
3. L-Aspartate 4-semialdehyde <=> L-Homoserine. Reaction R01773 (hom), as in step 3 of module M00018. Alternatively: Reaction R01775 (hom), as in step 3 of module M00018.
4. L-Homoserine <=> O-Succinyl-L-homoserine. Succinyl-CoA + L-Homoserine <=> CoA + O-Succinyl-L-homoserine (R01777, EC 2.3.1.46). Catalysed by homoserine O-succinyltransferase/O-acetyltransferase: metA (CJE1894).
5. O-Succinyl-L-homoserine <=> L-Cystathionine. Reaction R03260. No gene is listed for this step.
6. From the product of step 3: L-Homoserine <=> O-Phospho-L-homoserine. Reaction R01771 (thrB), as in step 4 of module M00018.
7. O-Phospho-L-homoserine <=> L-Cystathionine. Reaction R13363. No gene is listed for this step.
8. L-Cystathionine <=> L-Homocysteine. L-Cystathionine + H2O <=> L-Homocysteine + Ammonia + Pyruvate (R01286, EC 4.4.1.13). Catalysed by cysteine-S-conjugate beta-lyase: metC (CJE1581).
9. L-Homocysteine <=> L-Methionine. 5-Methyltetrahydropteroyltri-L-glutamate + L-Homocysteine <=> Tetrahydropteroyltri-L-glutamate + L-Methionine (R04405, EC 2.1.1.14). Catalysed by 5-methyltetrahydropteroyltriglutamate--homocysteine methyltransferase: metE (CJE1335).

C5 isoprenoid biosynthesis, non-mevalonate pathway (module M00096, partly present):
1. D-Glyceraldehyde 3-phosphate + Pyruvate <=> 1-Deoxy-D-xylulose 5-phosphate. Pyruvate + D-Glyceraldehyde 3-phosphate <=> 1-Deoxy-D-xylulose 5-phosphate + CO2 (R05636, EC 2.2.1.7). Catalysed by 1-deoxy-D-xylulose-5-phosphate synthase: dxs (CJE0366).
2. 1-Deoxy-D-xylulose 5-phosphate <=> 2-C-Methyl-D-erythritol 4-phosphate. 2-C-Methyl-D-erythritol 4-phosphate + NADP+ <=> 1-Deoxy-D-xylulose 5-phosphate + NADPH + H+ (R05688, EC 1.1.1.267). Catalysed by 1-deoxy-D-xylulose-5-phosphate reductoisomerase: dxr (CJE1535).
3. 2-C-Methyl-D-erythritol 4-phosphate <=> 4-(Cytidine 5'-diphospho)-2-C-methyl-D-erythritol. 2-C-Methyl-D-erythritol 4-phosphate + CTP <=> 4-(Cytidine 5'-diphospho)-2-C-methyl-D-erythritol + Diphosphate (R05633, EC 2.7.7.60). Catalysed by 2-C-methyl-D-erythritol 4-phosphate cytidylyltransferase / 2-C-methyl-D-erythritol 2,4-cyclodiphosphate synthase: CJE1779.
4. 4-(Cytidine 5'-diphospho)-2-C-methyl-D-erythritol <=> 2-Phospho-4-(cytidine 5'-diphospho)-2-C-methyl-D-erythritol. 4-(Cytidine 5'-diphospho)-2-C-methyl-D-erythritol + ATP <=> 2-Phospho-4-(cytidine 5'-diphospho)-2-C-methyl-D-erythritol + ADP (R05634, EC 2.7.1.148). Catalysed by 4-diphosphocytidyl-2-C-methyl-D-erythritol kinase: ispE (CJE1247).
5. 2-Phospho-4-(cytidine 5'-diphospho)-2-C-methyl-D-erythritol <=> 2-C-Methyl-D-erythritol 2,4-cyclodiphosphate. 2-Phospho-4-(cytidine 5'-diphospho)-2-C-methyl-D-erythritol <=> 2-C-Methyl-D-erythritol 2,4-cyclodiphosphate + CMP (R05637, EC 4.6.1.12). Catalysed by 2-C-methyl-D-erythritol 4-phosphate cytidylyltransferase / 2-C-methyl-D-erythritol 2,4-cyclodiphosphate synthase: CJE1779.
6. 2-C-Methyl-D-erythritol 2,4-cyclodiphosphate <=> 1-Hydroxy-2-methyl-2-butenyl 4-diphosphate. 2-C-Methyl-D-erythritol 2,4-cyclodiphosphate + 2 Reduced ferredoxin <=> 1-Hydroxy-2-methyl-2-butenyl 4-diphosphate + H2O + 2 Oxidized ferredoxin (R08689, EC 1.17.7.1). Catalysed by (E)-4-hydroxy-3-methylbut-2-enyl-diphosphate synthase: ispG (CJE0785). Alternatively: 1-Hydroxy-2-methyl-2-butenyl 4-diphosphate + H2O + Oxidized flavodoxin <=> 2-C-Methyl-D-erythritol 2,4-cyclodiphosphate + Reduced flavodoxin (R10859, EC 1.17.7.3). Catalysed by (E)-4-hydroxy-3-methylbut-2-enyl-diphosphate synthase: ispG.
7. 1-Hydroxy-2-methyl-2-butenyl 4-diphosphate <=> Isopentenyl diphosphate. 1-Hydroxy-2-methyl-2-butenyl 4-diphosphate + 2 Reduced ferredoxin + 2 H+ <=> Isopentenyl diphosphate + 2 Oxidized ferredoxin + H2O (R05884, EC 1.17.7.4). Catalysed by 4-hydroxy-3-methylbut-2-en-1-yl diphosphate reductase: ispH (CJE0973).
8. Isopentenyl diphosphate <=> Dimethylallyl diphosphate. Reaction R01123. No gene is listed for this step.

Thiamine biosynthesis, prokaryotes, AIR (+ DXP/tyrosine) => TMP/TPP (module M00127, partly present):
1. Sulfur-carrier protein <=> Adenylyl-[sulfur-carrier protein]. Sulfur-carrier protein + ATP <=> Adenylyl-[sulfur-carrier protein] + Diphosphate (R07459, EC 2.7.7.73). Catalysed by sulfur carrier protein ThiS adenylyltransferase: thiF (CJE1190).
2. Adenylyl-[sulfur-carrier protein] <=> Thiocarboxy-[sulfur-carrier protein]. Reaction R07461. No gene is listed for this step.
3. New starting compound: L-Tyrosine <=> Iminoglycine. L-Tyrosine + S-Adenosyl-L-methionine + Reduced acceptor <=> Iminoglycine + 4-Cresol + 5'-Deoxyadenosine + L-Methionine + Acceptor (R10246, EC 4.1.99.19). Catalysed by 2-iminoacetate synthase: thiH (CJE1188).
4. 1-Deoxy-D-xylulose 5-phosphate + Iminoglycine + Thiocarboxy-[sulfur-carrier protein] <=> 2-[(2R,5Z)-2-Carboxy-4-methylthiazol-5(2H)-ylidene]ethyl phosphate. 1-Deoxy-D-xylulose 5-phosphate + Iminoglycine + Thiocarboxy-[sulfur-carrier protein] <=> 2-[(2R,5Z)-2-Carboxy-4-methylthiazol-5(2H)-ylidene]ethyl phosphate + Sulfur-carrier protein + 2 H2O (R10247, EC 2.8.1.10). Catalysed by thiazole synthase: thiG (CJE1189).
5. 2-[(2R,5Z)-2-Carboxy-4-methylthiazol-5(2H)-ylidene]ethyl phosphate <=> 2-(2-Carboxy-4-methylthiazol-5-yl)ethyl phosphate. Reaction R09977. No gene is listed for this step.
6. New starting compound: Aminoimidazole ribotide <=> 4-Amino-2-methyl-5-(phosphooxymethyl)pyrimidine. Aminoimidazole ribotide + S-Adenosyl-L-methionine <=> 4-Amino-2-methyl-5-(phosphooxymethyl)pyrimidine + 5'-Deoxyadenosine + L-Methionine + Formate + CO (R03472, EC 4.1.99.17). Catalysed by phosphomethylpyrimidine synthase: thiC (CJE0503).
7. 4-Amino-2-methyl-5-(phosphooxymethyl)pyrimidine <=> 4-Amino-5-hydroxymethyl-2-methylpyrimidine diphosphate. ATP + 4-Amino-2-methyl-5-(phosphooxymethyl)pyrimidine <=> ADP + 4-Amino-5-hydroxymethyl-2-methylpyrimidine diphosphate (R04509, EC 2.7.4.7). Catalysed by hydroxymethylpyrimidine/phosphomethylpyrimidine kinase: thiD (CJE1225).
8. 4-Amino-5-hydroxymethyl-2-methylpyrimidine diphosphate + 2-(2-Carboxy-4-methylthiazol-5-yl)ethyl phosphate <=> Thiamin monophosphate. 4-Amino-5-hydroxymethyl-2-methylpyrimidine diphosphate + 2-(2-Carboxy-4-methylthiazol-5-yl)ethyl phosphate <=> Thiamin monophosphate + Diphosphate + CO2 (R10712, EC 2.5.1.3). Catalysed by thiamine-phosphate pyrophosphorylase: CJE1187, thiE (CJE1224).
9. Thiamin monophosphate <=> Thiamin diphosphate. ATP + Thiamin monophosphate <=> ADP + Thiamin diphosphate (R00617, EC 2.7.4.16). Catalysed by thiamine-monophosphate kinase: CJE1632.

De novo pyrimidine biosynthesis, glutamine (+ PRPP) => UMP (module M00051, partly present):
1. L-Glutamine <=> Carbamoyl phosphate. 2 ATP + L-Glutamine + HCO3- + H2O <=> 2 ADP + Orthophosphate + L-Glutamate + Carbamoyl phosphate (R00575, EC 6.3.5.5). Catalysed by carbamoyl-phosphate synthase large subunit: carB (CJE0327); carbamoyl-phosphate synthase small subunit: carA (CJE1667).
2. Carbamoyl phosphate <=> N-Carbamoyl-L-aspartate. Carbamoyl phosphate + L-Aspartate <=> Orthophosphate + N-Carbamoyl-L-aspartate (R01397, EC 2.1.3.2). Catalysed by aspartate carbamoyltransferase catalytic subunit: pyrB (CJE1241).
3. N-Carbamoyl-L-aspartate <=> (S)-Dihydroorotate. (S)-Dihydroorotate + H2O <=> N-Carbamoyl-L-aspartate (R01993, EC 3.5.2.3). Catalysed by dihydroorotase: pyrC (CJE0309), CJE1329.
4. (S)-Dihydroorotate <=> Orotate. (S)-Dihydroorotate + Quinone <=> Orotate + Hydroquinone (R01868, EC 1.3.5.2). Catalysed by dihydroorotate dehydrogenase: pyrD (CJE0895).
5. Orotate + 5-Phospho-alpha-D-ribose 1-diphosphate <=> Orotidine 5'-phosphate. Orotidine 5'-phosphate + Diphosphate <=> Orotate + 5-Phospho-alpha-D-ribose 1-diphosphate (R01870, EC 2.4.2.10). Catalysed by orotate phosphoribosyltransferase: pyrE (CJE0284).
6. Orotidine 5'-phosphate <=> UMP. Orotidine 5'-phosphate <=> UMP + CO2 (R00965, EC 4.1.1.23). Catalysed by orotidine-5'-phosphate decarboxylase: pyrF (CJE0430).

Arginine biosynthesis, glutamate => acetylcitrulline => arginine (module M00845, partly present):
1. L-Glutamate <=> N-Acetyl-L-glutamate. Acetyl-CoA + L-Glutamate <=> CoA + N-Acetyl-L-glutamate (R00259, EC 2.3.1.1). Catalysed by N-acetylglutamate synthase: CJE0276.
2. N-Acetyl-L-glutamate <=> N-Acetyl-L-glutamate 5-phosphate. ATP + N-Acetyl-L-glutamate <=> ADP + N-Acetyl-L-glutamate 5-phosphate (R02649, EC 2.7.2.8). Catalysed by acetylglutamate kinase: argB (CJE0277).
3. N-Acetyl-L-glutamate 5-phosphate <=> N-Acetyl-L-glutamate 5-semialdehyde. N-Acetyl-L-glutamate 5-semialdehyde + Orthophosphate + NADP+ <=> N-Acetyl-L-glutamate 5-phosphate + NADPH + H+ (R03443, EC 1.2.1.38). Catalysed by N-acetyl-gamma-glutamyl-phosphate reductase: argC (CJE0275).
4. N-Acetyl-L-glutamate 5-semialdehyde <=> N-Acetylornithine. N-Acetylornithine + 2-Oxoglutarate <=> N-Acetyl-L-glutamate 5-semialdehyde + L-Glutamate (R02283, EC 2.6.1.11). Catalysed by acetylornithine/N-succinyldiaminopimelate aminotransferase: argD.
5. N-Acetylornithine + Carbamoyl phosphate <=> N-Acetyl-L-citrulline. Reaction R07245. No gene is listed for this step.
6. N-Acetyl-L-citrulline <=> L-Citrulline. Reaction R09107. No gene is listed for this step.
7. L-Citrulline + L-Aspartate <=> N-(L-Arginino)succinate. Reaction R01954 (argG), as in step 2 of module M00844.
8. N-(L-Arginino)succinate <=> L-Arginine + Fumarate. Reaction R01086 (argH), as in step 3 of module M00844.

Pyrimidine deoxyribonucleotide biosynthesis, UDP => dTTP (module M00938, partly present):
1. UDP <=> dUDP. Reaction R02018 (nrdA, nrdB), as in step 7 of module M00053.
2. dUDP <=> dUTP. Reaction R02331 (ndk), as in step 8 of module M00053.
3. dUTP <=> dUMP. Reaction R02100. No gene is listed for this step.
4. dUMP <=> dTMP. 5,10-Methylenetetrahydrofolate + dUMP + NADPH + H+ <=> Tetrahydrofolate + dTMP + NADP+ (R06613, EC 2.1.1.148). Catalysed by thymidylate synthase (FAD): thyX (CJE0026).
5. dTMP <=> dTDP. ATP + dTMP <=> ADP + dTDP (R02094, EC 2.7.4.9). Catalysed by dTMP kinase: tmk (CJE0857).
6. dTDP <=> dTTP. ATP + dTDP <=> ADP + dTTP (R02093, EC 2.7.4.6). Catalysed by nucleoside-diphosphate kinase: ndk.

Pantothenate biosynthesis, valine/L-aspartate => pantothenate (module M00119, partly present):
1. L-Valine <=> 3-Methyl-2-oxobutanoic acid. Reaction R01214 (ilvE), as in step 5 of module M00019.
2. 3-Methyl-2-oxobutanoic acid <=> 2-Dehydropantoate. 5,10-Methylenetetrahydrofolate + 3-Methyl-2-oxobutanoic acid + H2O <=> Tetrahydrofolate + 2-Dehydropantoate (R01226, EC 2.1.2.11). Catalysed by 3-methyl-2-oxobutanoate hydroxymethyltransferase: panB (CJE0343).
3. 2-Dehydropantoate <=> (R)-Pantoate. Reaction R02472. No gene is listed for this step.
4. New starting compound: L-Aspartate <=> beta-Alanine. L-Aspartate <=> beta-Alanine + CO2 (R00489, EC 4.1.1.11). Catalysed by aspartate 1-decarboxylase: panD (CJE0341).
5. (R)-Pantoate + beta-Alanine <=> Pantothenate. ATP + (R)-Pantoate + beta-Alanine <=> AMP + Diphosphate + Pantothenate (R02473, EC 6.3.2.1). Catalysed by pantoate--beta-alanine ligase: panC (CJE0342).

Pyridoxal phosphate biosynthesis, erythrose-4P => pyridoxal-P (module M00124, partly present):
1. D-Erythrose 4-phosphate <=> 4-Phospho-D-erythronate. Reaction R01825. No gene is listed for this step.
2. 4-Phospho-D-erythronate <=> 2-Oxo-3-hydroxy-4-phosphobutanoate. Reaction R04210. No gene is listed for this step.
3. 2-Oxo-3-hydroxy-4-phosphobutanoate <=> O-Phospho-4-hydroxy-L-threonine. O-Phospho-4-hydroxy-L-threonine + 2-Oxoglutarate <=> 2-Oxo-3-hydroxy-4-phosphobutanoate + L-Glutamate (R05085, EC 2.6.1.52). Catalysed by phosphoserine aminotransferase: serC.
4. O-Phospho-4-hydroxy-L-threonine <=> 2-Amino-3-oxo-4-phosphonooxybutyrate. O-Phospho-4-hydroxy-L-threonine + NAD+ <=> 2-Amino-3-oxo-4-phosphonooxybutyrate + NADH + H+ (R05681, EC 1.1.1.262). Catalysed by 4-hydroxythreonine-4-phosphate dehydrogenase: pdxA (CJE1374).
5. 2-Amino-3-oxo-4-phosphonooxybutyrate <=> 3-Amino-2-oxopropyl phosphate. 2-Amino-3-oxo-4-phosphonooxybutyrate <=> 3-Amino-2-oxopropyl phosphate + CO2 (R07406, EC 1.1.1.262). Catalysed by 4-hydroxythreonine-4-phosphate dehydrogenase: pdxA.
6. 3-Amino-2-oxopropyl phosphate <=> Pyridoxine phosphate. 3-Amino-2-oxopropyl phosphate + 1-Deoxy-D-xylulose 5-phosphate <=> Pyridoxine phosphate + Orthophosphate + 2 H2O (R05838, EC 2.6.99.2). Catalysed by pyridoxine 5-phosphate synthase: pdxJ (CJE1373).
7. Pyridoxine phosphate <=> Pyridoxal phosphate. Reaction R00278. No gene is listed for this step.

Adenine ribonucleotide degradation, AMP => Urate (module M00958, partly present):
1. AMP <=> IMP. Reaction R00181. No gene is listed for this step.
2. IMP <=> Inosine. IMP + H2O <=> Inosine + Orthophosphate (R01126, EC 3.1.3.5). Catalysed by 5'/3'-nucleotidase: surE (CJE0339).
3. From the substrate of step 1: AMP <=> Adenosine. AMP + H2O <=> Adenosine + Orthophosphate (R00183, EC 3.1.3.5). Catalysed by 5'/3'-nucleotidase: surE.
4. Adenosine <=> Inosine. Adenosine + H2O <=> Inosine + Ammonia (R01560, EC 3.5.4.4). Catalysed by purine-nucleoside/S-methyl-5'-thioadenosine phosphorylase / adenosine deaminase: CJE1352.
5. Inosine <=> Hypoxanthine. Inosine + Orthophosphate <=> Hypoxanthine + alpha-D-Ribose 1-phosphate (R01863, EC 2.4.2.1). Catalysed by purine-nucleoside/S-methyl-5'-thioadenosine phosphorylase / adenosine deaminase: CJE1352.
6. Hypoxanthine <=> Xanthine. Reaction R01768 or R01769. No gene is listed for this step.
7. Xanthine <=> Urate. Reaction R02103 or R02107. No gene is listed for this step.

Tyrosine biosynthesis, chorismate => HPP => tyrosine (module M00025, partly present):
1. Chorismate <=> Prephenate (R01715, EC 5.4.99.5). Catalysed by chorismate mutase / prephenate dehydratase: pheA (CJE0361).
2. Prephenate <=> 3-(4-Hydroxyphenyl)pyruvate. Prephenate + NAD+ <=> 3-(4-Hydroxyphenyl)pyruvate + CO2 + NADH + H+ (R01728, EC 1.3.1.12). Catalysed by prephenate dehydrogenase: tyrA (CJE0125).
3. 3-(4-Hydroxyphenyl)pyruvate <=> L-Tyrosine. L-Tyrosine + 2-Oxoglutarate <=> 3-(4-Hydroxyphenyl)pyruvate + L-Glutamate (R00734, EC 2.6.1.1, 2.6.1.9). Catalysed by aspartate aminotransferase: aspC (CJE0853); histidinol-phosphate aminotransferase: hisC.

C10-C20 isoprenoid biosynthesis, bacteria (module M00364, partly present):
1. Dimethylallyl diphosphate + Isopentenyl diphosphate <=> Geranyl diphosphate. Dimethylallyl diphosphate + Isopentenyl diphosphate <=> Diphosphate + Geranyl diphosphate (R01658, EC 2.5.1.1). Catalysed by geranylgeranyl diphosphate synthase, type II: ispA (CJE1816).
2. Geranyl diphosphate + Isopentenyl diphosphate <=> trans,trans-Farnesyl diphosphate. Geranyl diphosphate + Isopentenyl diphosphate <=> Diphosphate + trans,trans-Farnesyl diphosphate (R02003, EC 2.5.1.10). Catalysed by geranylgeranyl diphosphate synthase, type II: ispA.
3. trans,trans-Farnesyl diphosphate + Isopentenyl diphosphate <=> Geranylgeranyl diphosphate. trans,trans-Farnesyl diphosphate + Isopentenyl diphosphate <=> Diphosphate + Geranylgeranyl diphosphate (R02061, EC 2.5.1.29). Catalysed by geranylgeranyl diphosphate synthase, type II: ispA.

C1-unit interconversion, prokaryotes (module M00140, partly present):
1. Tetrahydrofolate <=> 5,10-Methylenetetrahydrofolate. 5,10-Methylenetetrahydrofolate + Glycine + H2O <=> Tetrahydrofolate + L-Serine (R00945, EC 2.1.2.1). Catalysed by glycine hydroxymethyltransferase: glyA (CJE0451).
2. 5,10-Methylenetetrahydrofolate <=> 5,10-Methenyltetrahydrofolate. 5,10-Methylenetetrahydrofolate + NADP+ <=> 5,10-Methenyltetrahydrofolate + NADPH (R01220, EC 1.5.1.5). Catalysed by methylenetetrahydrofolate dehydrogenase (NADP+) / methenyltetrahydrofolate cyclohydrolase: folD (CJE0942).
3. 5,10-Methenyltetrahydrofolate <=> 10-Formyltetrahydrofolate. 5,10-Methenyltetrahydrofolate + H2O <=> 10-Formyltetrahydrofolate + H+ (R01655, EC 3.5.4.9). Catalysed by methylenetetrahydrofolate dehydrogenase (NADP+) / methenyltetrahydrofolate cyclohydrolase: folD.
4. 10-Formyltetrahydrofolate <=> Tetrahydrofolate. Reaction R00943. No gene is listed for this step.

Isoleucine biosynthesis, pyruvate => 2-oxobutanoate (module M00535, partly present):
1. Pyruvate <=> (R)-2-Methylmalate. Reaction R07399. No gene is listed for this step.
